One subsystem of SRR9275428.asm1 (Gibbons-Lab/2021_microbiome_course_data), a genome-scale metabolic model of an organism or community that the file does not name: 28 reactions and 32 genes.
The model file names no subsystems; reactions are grouped by the subsystem or pathway that their identifiers have in BiGG, VMH, KEGG or MetaCyc, so a group may be only a fragment of its pathway.

- L-Aspartate + GTP + IMP → N6-(1,2-Dicarboxyethyl)-AMP + GDP + 2 H+ + Phosphate in the cytosol. Adenylosuccinate synthase (EC 6.3.4.4), encoded by k141_20_75.
- N6-(1,2-Dicarboxyethyl)-AMP ⇌ AMP + Fumarate in the cytosol. Adenylsuccinate lyase (EC 4.3.2.2), encoded by k141_26_20 or k141_36_99.
- (S)-2-[5-Amino-1-(5-phospho-D-ribosyl)imidazole-4-carboxamido]succinate ⇌ 5-Amino-1-(5-Phospho-D-ribosyl)imidazole-4-carboxamide + Fumarate in the cytosol. Adenylosuccinate lyase (EC 4.3.2.2), encoded by k141_26_20 or k141_36_99.
- 10-Formyltetrahydrofolate + 5-Amino-1-(5-Phospho-D-ribosyl)imidazole-4-carboxamide ⇌ 5-Formamido-1-(5-phospho-D-ribosyl)imidazole-4-carboxamide + 5,6,7,8-Tetrahydrofolate in the cytosol. Phosphoribosylaminoimidazolecarboxamide formyltransferase (EC 2.1.2.3), encoded by k141_59_102.
- H2O + IMP ⇌ 5-Formamido-1-(5-phospho-D-ribosyl)imidazole-4-carboxamide in the cytosol. IMP cyclohydrolase (EC 2.1.2.3, 3.5.4.10), encoded by k141_59_102.
- 10-Formyltetrahydrofolate + N1-(5-Phospho-D-ribosyl)glycinamide ⇌ N2-Formyl-N1-(5-phospho-D-ribosyl)glycinamide + H+ + 5,6,7,8-Tetrahydrofolate in the cytosol. Phosphoribosylglycinamide formyltransferase (EC 2.1.2.2), encoded by k141_36_145 or k141_36_164.
- ATP + N2-Formyl-N1-(5-phospho-D-ribosyl)glycinamide + L-Glutamine + H2O → ADP + 2-(Formamido)-N1-(5-phospho-D-ribosyl)acetamidine + L-Glutamate + 2 H+ + Phosphate in the cytosol. Phosphoribosylformylglycinamidine synthase (EC 6.3.5.3), encoded by k141_36_147.
- ATP + 2-(Formamido)-N1-(5-phospho-D-ribosyl)acetamidine → ADP + 5-amino-1-(5-phospho-D-ribosyl)imidazole + H+ + Phosphate in the cytosol. Phosphoribosylaminoimidazole synthase (EC 6.3.3.1), encoded by k141_36_163 or k141_36_164.
- 5-amino-1-(5-phospho-D-ribosyl)imidazole + ATP + Bicarbonate → 5-phosphoribosyl-5-carboxyaminoimidazole + ADP + H+ + Phosphate in the cytosol. Phosphoribosylaminoimidazole carboxylase (EC 6.3.4.18), encoded by k141_36_170 or k141_36_171.
- 5-amino-1-(5-phospho-D-ribosyl)imidazole-4-carboxylate ⇌ 5-phosphoribosyl-5-carboxyaminoimidazole in the cytosol. Phosphoribosylaminoimidazole carboxylase (mutase rxn) (EC 5.4.99.18), encoded by k141_36_171.
- (S)-Dihydroorotate + Fumarate → Orotate + Succinate in the cytosol. Fumarate dependent DHORD (EC 1.3.98.1), encoded by k141_38_44.
- Orotidine 5'-phosphate + Diphosphate ⇌ Orotate + 5-Phospho-alpha-D-ribose 1-diphosphate in the cytosol. Orotate phosphoribosyltransferase (EC 2.4.2.10), encoded by k141_59_106 or k141_59_23.
- L-Glutamine + H2O + 5-Phospho-alpha-D-ribose 1-diphosphate → L-Glutamate + Diphosphate + 5-Phospho-beta-D-ribosylamine in the cytosol. Glutamine phosphoribosyldiphosphate amidotransferase (EC 2.4.2.14), encoded by k141_36_162.
- ATP + Glycine + 5-Phospho-beta-D-ribosylamine ⇌ ADP + N1-(5-Phospho-D-ribosyl)glycinamide + H+ + Phosphate in the cytosol. Phosphoribosylglycinamide synthase (EC 6.3.4.13), encoded by k141_36_164.
- ATP + Formate + N1-(5-Phospho-D-ribosyl)glycinamide → ADP + N2-Formyl-N1-(5-phospho-D-ribosyl)glycinamide + H+ + Phosphate in the cytosol. GAR transformylase-T (EC 2.1.2.-), encoded by k141_36_145.
- L-Aspartate + Carbamoyl phosphate → N-Carbamoyl-L-aspartate + H+ + Phosphate in the cytosol. Aspartate carbamoyltransferase (EC 2.1.3.2), encoded by k141_13_59 or k141_59_17 or (k141_59_17 and k141_59_18).
- (S)-Dihydroorotate + H2O ⇌ N-Carbamoyl-L-aspartate + H+ in the cytosol. Dihydroorotase (EC 3.5.2.3), encoded by k141_59_17 or k141_59_19.
- ATP + L-Glutamine + H2O + UTP → ADP + CTP + L-Glutamate + 2 H+ + Phosphate in the cytosol. CTP synthase (glutamine) (EC 6.3.4.2), encoded by k141_60_61.
- (S)-Dihydroorotate + Ubiquinone-8 → Orotate + Ubiquinol-8 in the cytosol. Dihydoorotic acid dehydrogenase (quinone8), encoded by k141_38_44 or k141_59_22.
- (S)-Dihydroorotate + Menaquinone 8 → Menaquinol 8 + Orotate in the cytosol. Dihydroorotic acid (menaquinone-8), encoded by k141_38_44 or k141_59_22 or (k141_59_21 and k141_59_22).
- (S)-Dihydroorotate + O2 → Hydrogen peroxide + Orotate in the cytosol. Dihydoorotic acid dehydrogenase  irreversible (EC 1.3.99.11), encoded by k141_59_21 and k141_59_22.
- H2O + IMP + NAD+ → H+ + NADH + Xanthosine 5'-phosphate in the cytosol. IMP dehydrogenase (EC 1.1.1.205), encoded by k141_23_40 or k141_49_70 or (k141_23_40 and k141_49_70).
- ATP + Ammonium + Xanthosine 5'-phosphate → AMP + GMP + 2 H+ + Diphosphate in the cytosol. GMP synthase (EC 6.3.5.2), encoded by k141_24_8 or k141_46_3.
- DATP + GMP ⇌ DADP + GDP in the cytosol. Guanylate kinase  GMPdATP (EC 2.7.4.8), encoded by k141_13_57.
- ATP + L-Glutamine + H2O + Xanthosine 5'-phosphate → AMP + L-Glutamate + GMP + 2 H+ + Diphosphate in the cytosol. GMP synthase (EC 6.3.5.2), encoded by k141_24_8 or k141_46_3.
- H+ + Orotidine 5'-phosphate → CO2 + UMP in the cytosol. Orotidine-5'-phosphate decarboxylase (EC 4.1.1.23), encoded by k141_59_20 or k141_59_23.
- 5-amino-1-(5-phospho-D-ribosyl)imidazole-4-carboxylate + L-Aspartate + ATP → (S)-2-[5-Amino-1-(5-phospho-D-ribosyl)imidazole-4-carboxamido]succinate + ADP + H+ + Phosphate in the cytosol. Phosphoribosylaminoimidazolesuccinocarboxamide synthase (EC 6.3.2.6), encoded by k141_36_146.
- Alpha-D-Ribose 5-phosphate + Uracil ⇌ H2O + Pseudouridine 5 phosphate in the cytosol. YUMP synthetase, encoded by k141_38_2 or k141_59_99 or k141_7_12 or (k141_13_5 and k141_59_99).

Genes: k141_26_20, k141_36_99, k141_20_75, k141_59_102, k141_36_170, k141_36_171, k141_13_59, k141_59_17, k141_59_18, k141_60_61, k141_38_44, k141_59_22, k141_59_21, k141_59_19, k141_36_145, k141_36_164, k141_13_57, k141_36_162, k141_24_8, k141_46_3, k141_23_40, k141_49_70, k141_59_20, k141_59_23, k141_59_106, k141_36_163, k141_36_146, k141_36_147, k141_38_2, k141_59_99, k141_7_12, k141_13_5

Subsystem: Purine and Pyrimidine Biosynthesis